Methanogenesis in an organism or community that the file does not name
Subsystem of iMG746 (Sami990/Methanogens), a genome-scale metabolic model of an organism or community that the file does not name. It holds 26 reactions and 126 genes.

1. acetate kinase, EC 2.7.2.1, 2.7.2.15
   Acetate + ATP <-> Acetyl-phosphate + ADP  (cytoplasm)
   Genes: Mbar_A1820

2. phosphotransacetylase, EC 2.3.1.8
   Acetyl-CoA + Phosphate <-> Acetyl-phosphate + Coenzyme-A  (cytoplasm)
   Genes: Mbar_A1821

3. carbon monoxide dehydrogenase acetyl CoA synthase
   Acetyl-CoA + 2 ferredoxin-oxidized-24Fe-4S + H2O + tetrahydrosarcinapterin <-> CO2 + Coenzyme-A + 2 ferredoxin-reduced-24Fe-4S + 2 H + N5-methyl-tetrahydrosarcinapterin  (cytoplasm)
   Genes: (Mbar_A0204 or Mbar_A0434) and (Mbar_A0203 or Mbar_A0433) and (Mbar_A0202 or Mbar_A0432) and (Mbar_A0200 or Mbar_A0430) and (Mbar_A0199 or Mbar_A0429) and (Mbar_A3525 or Mbar_A3717) and Mbar_A3526

4. Ech Hydrogenase
   2 ferredoxin-reduced-24Fe-4S [cytoplasm] + 4 H [cytoplasm] <-> 2 ferredoxin-oxidized-24Fe-4S [cytoplasm] + H2 [cytoplasm] + 2 H [extracellular]
   Genes: Mbar_A0152 and Mbar_A0151 and (Mbar_A0150 or Mbar_A2455) and Mbar_A0149 and Mbar_A0148 and Mbar_A0147

5. carbon monoxide dehydrogenase acetyl CoA synthase 2
   Carbon-monoxide + 2 ferredoxin-oxidized-24Fe-4S + H2O -> CO2 + 2 ferredoxin-reduced-24Fe-4S + 2 H  (cytoplasm)
   Genes: (Mbar_A0204 or Mbar_A0434) and (Mbar_A0203 or Mbar_A0433) and (Mbar_A0202 or Mbar_A0432) and (Mbar_A0200 or Mbar_A0430) and (Mbar_A0199 or Mbar_A0429) and (Mbar_A3525 or Mbar_A3717) and Mbar_A3526

6. formylmethanofuran dehydrogenase b
   CO2 + 2 ferredoxin-reduced-24Fe-4S + H + methanofuran-b <-> 2 ferredoxin-oxidized-24Fe-4S + formylmethanofuran-b + H2O  (cytoplasm)
   Genes: Mbar_A1287 and Mbar_A1288 and Mbar_A1289 and Mbar_A1290 and Mbar_A1291 and Mbar_A1292 and Mbar_A2923 and (Mbar_A2922 or Mbar_A1763 or Mbar_A1560) and Mbar_A1762 and Mbar_A2588 and Mbar_A2921 and Mbar_A0795

7. formylmethanofuranH4SPT N formyltransferase b
   formylmethanofuran-b + tetrahydrosarcinapterin + H <-> formyltetrahydrosarcinapterin + methanofuran-b  (cytoplasm)
   Genes: Mbar_A0980

8. Methenyl H4SPt cyclohydrolase
   formyltetrahydrosarcinapterin + H <-> H2O + methenyl-tetrahydrosarcinapterin  (cytoplasm)
   Genes: Mbar_A2233

9. coenzyme F420 dependent N 5 N 10 methenyltetrahydrosarcinapterin dehydrogenase
   coenzyme-ferredoxin-420-2-reduced + methenyl-tetrahydrosarcinapterin <-> coenzyme-ferredoxin-420-2-oxidized + 2 H + N5-N10-methylene-5-6-7-8-tetrahydrosarcinapterin  (cytoplasm)
   Genes: Mbar_A1095

10. coenzyme F420 dependent N 5 N 10 methenyltetrahydrosarcinapterin reductase
   coenzyme-ferredoxin-420-2-reduced + N5-N10-methylene-5-6-7-8-tetrahydrosarcinapterin <-> coenzyme-ferredoxin-420-2-oxidized + H + N5-methyl-tetrahydrosarcinapterin  (cytoplasm)
   Genes: Mbar_A0254

11. F420 Reducing Hydrogenase
   coenzyme-ferredoxin-420-2-reduced <-> coenzyme-ferredoxin-420-2-oxidized + H2 + H  (cytoplasm)
   Genes: Mbar_A0452 and Mbar_A0449 and Mbar_A0451 and Mbar_A0450

12. Cytosolic Heterodisulphide reductase
   coenzyme-ferredoxin-420-2-oxidized + 4 ferredoxin-reduced-24Fe-4S + 5 H + heterodisulfide -> coenzyme-b + coenzyme-m + coenzyme-ferredoxin-420-2-reduced + 4 ferredoxin-oxidized-24Fe-4S  (cytoplasm)
   Genes: (Mbar_A1952 or Mbar_A2589) and (Mbar_A1954 or Mbar_A0639) and (Mbar_A1953 or Mbar_A0640) and Mbar_A2588

13. Methyl coenzyme M reductase
   coenzyme-b + methylcoenzyme-m -> methane + heterodisulfide  (cytoplasm)
   Genes: Mbar_A0893 and Mbar_A0894 and Mbar_A0895 and Mbar_A0896 and Mbar_A0897

14. Heterodisulphide reductase
   2 H [cytoplasm] + heterodisulfide [cytoplasm] + methanophenazine-reduced [cytoplasm] -> coenzyme-b [cytoplasm] + coenzyme-m [cytoplasm] + 2 H [extracellular] + methanophenazine-oxidized [cytoplasm]
   Genes: Mbar_A1599 and Mbar_A1598

15. Methylthiol: coenzyme M methyltransferase
   coenzyme-b + coenzyme-m + Dimethyl-sulfide -> methane + Methanethiol + heterodisulfide  (cytoplasm)
   Genes: Mbar_A3585 and Mbar_A3584

16. Co-methyl-Co-5-hydroxybenzimidazolylcob(I)amide: coenzyme M methyltransferase
   coenzyme-m + Co-Methyl-Co-5-hydroxybenzimidazolylcobamide -> H + methylcoenzyme-m + 5-Hydroxybenzimidazolylcob(I)amide reduced coblat  (cytoplasm)
   Genes: (Mbar_A1054 or Mbar_A3639) or (Mbar_A0841 or Mbar_A1688) or (Mbar_A1258 or Mbar_A0410 or Mbar_A1713 or Mbar_A2073) or Mbar_A3585

17. Trimethylamine methyltransferase, EC 2.1.1.247, 2.1.1.250
   H + trimethylamine + 5-Hydroxybenzimidazolylcob(I)amide reduced coblat -> dimethylamine + Co-Methyl-Co-5-hydroxybenzimidazolylcobamide  (cytoplasm)
   Genes: ((Mbar_A1054 or Mbar_A3639) and Mbar_A1502 and Mbar_A1503) or ((Mbar_A0841 or Mbar_A1688) and Mbar_A1502 and Mbar_A1503)

18. Dimethylamine methyltransferase, EC 2.1.1.247, 2.1.1.249
   dimethylamine + H + 5-Hydroxybenzimidazolylcob(I)amide reduced coblat -> monomethylamine + Co-Methyl-Co-5-hydroxybenzimidazolylcobamide  (cytoplasm)
   Genes: (Mbar_A0841 or Mbar_A1688) and (Mbar_A1506 or Mbar_A3605) and (Mbar_A1501 or Mbar_A3604)

19. Methyl-H4SPT: coenzyme M methyltransferase
   H [cytoplasm] + N5-methyl-tetrahydrosarcinapterin [cytoplasm] + 2 Sodium [cytoplasm] + 5-Hydroxybenzimidazolylcob(I)amide reduced coblat [cytoplasm] <-> tetrahydrosarcinapterin [cytoplasm] + 2 Sodium [extracellular] + Co-Methyl-Co-5-hydroxybenzimidazolylcobamide [cytoplasm]
   Genes: (Mbar_A1258 or Mbar_A0410 or Mbar_A1713 or Mbar_A2073) and Mbar_A1259 and Mbar_A1260 and Mbar_A1261 and Mbar_A1262 and Mbar_A1257 and Mbar_A1256 and (Mbar_A1255 or Mbar_A2072)

20. N5,N10-methylene-5,6,7,8-tetrahydromethanopterin synthesis (formaldehyde)
   Formaldehyde + tetrahydrosarcinapterin -> H2O + N5-N10-methylene-5-6-7-8-tetrahydrosarcinapterin  (cytoplasm)
   Genes: Mbar_A2060

21. Monomethylamine methyltransferase, EC 2.1.1.247, 2.1.1.248
   H + monomethylamine + 5-Hydroxybenzimidazolylcob(I)amide reduced coblat -> Ammonium + Co-Methyl-Co-5-hydroxybenzimidazolylcobamide  (cytoplasm)
   Genes: (Mbar_A0841 or Mbar_A1688) and (Mbar_A0843 or Mbar_A0846 or Mbar_A3633) and (Mbar_A0842 or Mbar_A0845 or Mbar_A3634)

22. methanol:5-hydroxybenzimidazolylcobamide Co-methyltransferase, EC 2.1.1.246, 2.1.1.90
   H + Methanol + 5-Hydroxybenzimidazolylcob(I)amide reduced coblat -> H2O + Co-Methyl-Co-5-hydroxybenzimidazolylcobamide  (cytoplasm)
   Genes: (Mbar_A0741 or Mbar_A1064 or Mbar_A3638) and (Mbar_A0740 or Mbar_A1063 or Mbar_A3637) and (Mbar_A1054 or Mbar_A3639)

23. F420 Deydrogenase
   coenzyme-ferredoxin-420-2-reduced [cytoplasm] + H [cytoplasm] + methanophenazine-oxidized [cytoplasm] -> coenzyme-ferredoxin-420-2-oxidized [cytoplasm] + 2 H [extracellular] + methanophenazine-reduced [cytoplasm]
   Genes: Mbar_A3412 and Mbar_A3411 and Mbar_A3410 and Mbar_A3409 and Mbar_A0255 and Mbar_A3408 and Mbar_A3407 and (Mbar_A3406 and Mbar_A3405) and Mbar_A3404 and Mbar_A3403 and Mbar_A3402 and Mbar_A3401 and Mbar_A3400

24. F420 nonreducing Hydrogenase
   H2 [extracellular] + 2 H [cytoplasm] + methanophenazine-oxidized [cytoplasm] <-> 2 H [extracellular] + methanophenazine-reduced [cytoplasm]
   Genes: (Mbar_A1839 or Mbar_A1845) and (Mbar_A1841 or Mbar_A1847) and (Mbar_A1840 or Mbar_A1846)

25. ATP synthase four protons for one ATP, EC 3.6.3.14
   ADP [cytoplasm] + 4 H [extracellular] + Phosphate [cytoplasm] <-> ATP [cytoplasm] + H2O [cytoplasm] + 3 H [cytoplasm]
   Genes: Mbar_A0384 and Mbar_A0385 and Mbar_A0389 and (Mbar_A0391 or Mbar_A0379) and Mbar_A0386 and (Mbar_A0378 or Mbar_A0390) and Mbar_A0387 and Mbar_A0392 and Mbar_A0388

26. alcohol dehydrogenase (methanol)
   Methanol + Nicotinamide-adenine-dinucleotide-phosphate <-> Formaldehyde + H + Nicotinamide-adenine-dinucleotide-phosphate--reduced  (cytoplasm)
   Genes: Mbar_A0771

Genes: Mbar_A1820, Mbar_A0384, Mbar_A0385, Mbar_A0389, Mbar_A0391, Mbar_A0379, Mbar_A0386, Mbar_A0378, Mbar_A0390, Mbar_A0387, Mbar_A0392, Mbar_A0388, Mbar_A0204, Mbar_A0434, Mbar_A0203, Mbar_A0433, Mbar_A0202, Mbar_A0432, Mbar_A0200, Mbar_A0430, Mbar_A0199, Mbar_A0429, Mbar_A3525, Mbar_A3717, Mbar_A3526, Mbar_A0152, Mbar_A0151, Mbar_A0150, Mbar_A2455, Mbar_A0149, Mbar_A0148, Mbar_A0147, Mbar_A3412, Mbar_A3411, Mbar_A3410, Mbar_A3409, Mbar_A0255, Mbar_A3408, Mbar_A3407, Mbar_A3406, Mbar_A3405, Mbar_A3404, Mbar_A3403, Mbar_A3402, Mbar_A3401, Mbar_A3400, Mbar_A1095, Mbar_A0254, Mbar_A1839, Mbar_A1845, Mbar_A1841, Mbar_A1847, Mbar_A1840, Mbar_A1846, Mbar_A0452, Mbar_A0449, Mbar_A0451, Mbar_A0450, Mbar_A1287, Mbar_A1288, Mbar_A1289, Mbar_A1290, Mbar_A1291, Mbar_A1292, Mbar_A2923, Mbar_A2922, Mbar_A1763, Mbar_A1560, Mbar_A1762, Mbar_A2588, Mbar_A2921, Mbar_A0795, Mbar_A0980, Mbar_A1599, Mbar_A1598, Mbar_A0893, Mbar_A0894, Mbar_A0895, Mbar_A0896, Mbar_A0897, Mbar_A2233, Mbar_A1821, Mbar_A0771, Mbar_A1054, Mbar_A3639, Mbar_A1502, Mbar_A1503, Mbar_A0841, Mbar_A1688, Mbar_A1506, Mbar_A3605, Mbar_A1501, Mbar_A3604, Mbar_A0843, Mbar_A0846, Mbar_A3633, Mbar_A0842, Mbar_A0845, Mbar_A3634, Mbar_A3585, Mbar_A3584, Mbar_A1258, Mbar_A0410, Mbar_A1713, Mbar_A2073, Mbar_A1259, Mbar_A1260, Mbar_A1261, Mbar_A1262, Mbar_A1257, Mbar_A1256, Mbar_A1255, Mbar_A2072, Mbar_A0741, Mbar_A1064, Mbar_A3638, Mbar_A0740, Mbar_A1063, Mbar_A3637, Mbar_A2060, Mbar_A1952, Mbar_A2589, Mbar_A1954, Mbar_A0639, Mbar_A1953, Mbar_A0640